Path2Models BMID000000142302: Glycerolipid metabolism
Organism: Mycoplasma cynos (strain C142)
5 reactions and 6 genes.
The model assigns no subsystems; reactions are grouped by the KEGG pathway of their KEGG reaction, so a group may be only a fragment of its pathway. Arrows are two-way because the pipeline did not curate directions.

- a 1,2-diacylglycerol-3-phosphate + CoA <=> 1-acyl-sn-glycerol 3-phosphate + acyl-CoA in the intracellular. acyl-CoA:1-acyl-sn-glycerol-3-phosphate 2-O-acyltransferase (EC 2.3.1.51), encoded by MCYN_RS01835 [MCYN_0393].
- CoA + 1-acyl-sn-glycerol 3-phosphate <=> acyl-CoA + sn-glycerol 3-phosphate(2-) in the intracellular. acyl-CoA:sn-glycerol-3-phosphate 1-O-acyltransferase (EC 2.3.1.15), encoded by plsY [MCYN_0020] or plsX [MCYN_0794].
- H(+) + sn-glycerol 3-phosphate(2-) + ADP <=> ATP + alditol in the intracellular. ATP:glycerol 3-phosphotransferase (EC 2.7.1.30), encoded by glpK [MCYN_0522].
- H2O + sn-glycerol 3-phosphate(2-) <=> alditol + phosphate in the intracellular. sn-glycerol-3-phosphate phosphohydrolase (EC 3.1.3.21), encoded by glpK [MCYN_0522].
- H(+) + ADP + glycerone phosphate <=> ATP + glycerone in the intracellular. ATP:glycerone phosphotransferase (EC 2.7.1.29), encoded by dhaL [MCYN_0519] or dhaK [MCYN_0520].